One subsystem of Model Exported from COBRA Toolbox (segrelab/Prochlorococcus_Model), a genome-scale metabolic model of Prochlorococcus marinus subsp. pastoris str. CCMP1986: 12 reactions and 7 genes.

1. Thiamin hydrolase
   H2O + Thiamine -> H+ + 4-Amino-5-hydroxymethyl-2-methylpyrimidine + 5-(2-Hydroxyethyl)-4-methylthiazole  (cytoplasm)
   Genes: COBRAProtein143

2. ATP:4-amino-5-hydroxymethyl-2-methylpyrimidine 5-phosphotransferase
   ATP + 4-Amino-5-hydroxymethyl-2-methylpyrimidine -> ADP + 4-Amino-2-methyl-5-phosphomethylpyrimidine  (cytoplasm)
   Genes: COBRAProtein431 and COBRAProtein144

3. ATP:4-amino-2-methyl-5-phosphomethylpyrimidine phosphotransferase
   ATP + 4-Amino-2-methyl-5-phosphomethylpyrimidine -> ADP + 2-Methyl-4-amino-5-hydroxymethylpyrimidine diphosphate  (cytoplasm)
   Genes: COBRAProtein431 and COBRAProtein144 and COBRAProtein144

4. 2-methyl-4-amino-5-hydroxymethylpyrimidine-diphosphate:4-methyl-5-(2-phosphoethyl)-thiazole 2-methyl-4-aminopyridine-5-methenyltransferase
   H+ + 4-Methyl-5-(2-phosphoethyl)-thiazole + 2-Methyl-4-amino-5-hydroxymethylpyrimidine diphosphate -> Diphosphate + Thiamin monophosphate  (cytoplasm)
   Genes: COBRAProtein431 and COBRAProtein144 and COBRAProtein144

5. Thiamin diphosphate phosphohydrolase
   Orthophosphate + Thiamin monophosphate -> H2O + Thiamin diphosphate  (cytoplasm)
   Genes: COBRAProtein8

6. ATP:thiamin-phosphate phosphotransferase
   ATP + Thiamin monophosphate -> ADP + Thiamin diphosphate  (cytoplasm)
   Genes: COBRAProtein8

7. thiamin monophosphate phosphohydrolase
   Orthophosphate + Thiamine <-> H2O + Thiamin monophosphate  (cytoplasm)

8. ATP:4-methyl-5-(2-hydroxyethyl)-thiazole 2-phosphotransferase
   ATP + 5-(2-Hydroxyethyl)-4-methylthiazole -> ADP + 4-Methyl-5-(2-phosphoethyl)-thiazole  (cytoplasm)
   Genes: COBRAProtein431

9. unclear reaction, multi-step reaction
   Aminoimidazole ribotide -> 4-Amino-5-hydroxymethyl-2-methylpyrimidine  (cytoplasm)
   Genes: COBRAProtein526

10. glycine:oxygen oxidoreductase
   Oxygen + Glycine -> Hydrogen peroxide + Iminoglycine  (cytoplasm)
   Genes: COBRAProtein15

11. unclear reaction
   L-Tyrosine + Iminoglycine -> 4-Methyl-5-(2-phosphoethyl)-thiazole  (cytoplasm)
   Genes: COBRAProtein543

12. Spontaneous reaction
   H2O + Iminoglycine -> Ammonia + Glyoxylate  (cytoplasm)

Subsystem: Thiamine metabolism